Amino sugar and nucleotide sugar metabolism in Saccharomonospora viridis DSM 43017
Subsystem of KBase model GCF_000023865.1, a genome-scale metabolic model of Saccharomonospora viridis DSM 43017. It holds 11 reactions and 16 genes.
The model file names no subsystems; reactions are grouped by the subsystem or pathway that their identifiers have in BiGG, VMH, KEGG or MetaCyc, so a group may be only a fragment of its pathway.

reaction | equation | compartment | EC | gene rule | PMID
rxn01484_c0: N-Acetyl-D-glucosamine-6-phosphate amidohydrolase | H2O + N-Acetyl-D-glucosamine 6-phosphate <-> Acetate + D-Glucosamine phosphate | cytosol | 3.5.1.25 | SVIR_RS18765 and SVIR_RS16465 | -
rxn00552_c0: D-glucosamine-6-phosphate aminohydrolase (ketol isomerizing) | H2O + D-Glucosamine phosphate -> NH3 + D-fructose-6-phosphate | cytosol | 3.5.99.6 | SVIR_RS08095 and SVIR_RS16990 | -
rxn01485_c0: D-Glucosamine 1-phosphate 1,6-phosphomutase | D-Glucosamine1-phosphate <-> D-Glucosamine phosphate | cytosol | 5.4.2.10 | SVIR_RS02190 | -
rxn01316_c0: phosphoenolpyruvate:N-acetyl-D-mannosamine C-(1-carboxyvinyl)transferase (phosphate-hydrolysing, 2-carboxy-2-oxoethyl-forming) | H2O + Phosphoenolpyruvate + N-Acetyl-D-mannosamine -> Phosphate + Neu5Ac | cytosol | 2.5.1.56, 4.1.3.19 | SVIR_RS00765 | -
rxn04027_c0: UDP-6-sulfo-6-deoxyglucose sulfohydrolase | UDP-glucose + Sulfite <-> H2O + UDP-6-sulfoquinovose | cytosol | 3.13.1.1 | SVIR_RS16585 | -
rxn02285_c0: UDP-N-acetylmuramate:NADP+ oxidoreductase | NADP + UDP-MurNAc <-> NADPH + H+ + UDP-N-acetylglucosamine enolpyruvate | cytosol | 1.1.1.158, 1.3.1.98 | SVIR_RS01290 | -
rxn00461_c0: Phosphoenolpyruvate:UDP-N-acetyl-D-glucosamine 1-carboxyvinyl-transferase | UDP-N-acetylglucosamine + Phosphoenolpyruvate <-> Phosphate + UDP-N-acetylglucosamine enolpyruvate | cytosol | 2.5.1.7 | SVIR_RS14415 | -
rxn00016_c0: chitobiose N-acetylglucosaminohydrolase | H2O + Chitobiose -> 2 N-Acetyl-D-glucosamine | cytosol | 3.2.1.52 | SVIR_RS17605 and SVIR_RS00850 | -
rxn03638_c0: Acetyl-CoA:D-glucosamine-1-phosphate N-acetyltransferase | Acetyl-CoA + D-Glucosamine1-phosphate -> CoA + H+ + N-Acetyl-D-glucosamine1-phosphate | cytosol | 2.3.1.157 | SVIR_RS15825 | -
rxn00293_c0: UTP:N-acetyl-alpha-D-glucosamine-1-phosphate uridylyltransferase | UTP + N-Acetyl-D-glucosamine1-phosphate <-> PPi + UDP-N-acetylglucosamine | cytosol | 2.7.7.23 | SVIR_RS15825 | -
rxn00295_c0: UDP-N-acetyl-D-glucosamine 4-epimerase | UDP-N-acetylglucosamine <-> UDP-N-acetyl-D-galactosamine | cytosol | 5.1.3.2, 5.1.3.7 | SVIR_RS14600 and SVIR_RS11610 and SVIR_RS13435 and SVIR_RS16600 | -